One subsystem of Escherichia_coli_O85:H1_strain_03-3638_SEED_model (emmamglass/reconstructor), a genome-scale metabolic model of Escherichia coli O85:H1: 30 reactions and 39 genes.
The model file names no subsystems; reactions are grouped by the subsystem or pathway that their identifiers have in BiGG, VMH, KEGG or MetaCyc, so a group may be only a fragment of its pathway.

- H2O + H+ + Creatinine <-> NH3 + N-Methylhydantoin in the cytosol_0. Creatinine iminohydrolase (EC 3.5.4.1, 3.5.4.21), encoded by fig|2848143.3.peg.706.
- NH3 + 2,5-Dioxopentanoate -> H2O + H+ + 1-Pyrroline-4-hydroxy-2-carboxylate in the cytosol_0. 1-Pyrroline-4-hydroxy-2-carboxylate aminohydrolase (decyclizing) (EC 3.5.4.22), encoded by fig|2848143.3.peg.1590.
- H2O + NADP + gamma-glutamyl-gamma-butyraldehyde -> NADPH + 2 H+ + gamma-Glutamyl-GABA in the cytosol_0. gamma-glutamyl-gamma aminobutyric acid dehydrogenase (EC 1.2.1.-), encoded by fig|2848143.3.peg.3298.
- H2O + L-Arginine -> NH3 + Citrulline in the cytosol_0. L-Arginine iminohydrolase (EC 3.5.3.6), encoded by fig|2848143.3.peg.2284 or fig|2848143.3.peg.2284.
- H2O + 4-Guanidinobutanamide -> NH3 + 4-Guanidinobutanoate in the cytosol_0. 4-Guanidinobutanamide amidohydrolase (EC 3.5.1.4), encoded by fig|2848143.3.peg.1806.
- H2O + 4-Guanidinobutanoate <-> Urea + GABA in the cytosol_0. 4-Guanidinobutanoate amidinohydrolase (EC 3.5.3.7), encoded by fig|2848143.3.peg.1655.
- L-Arginine + GABA <-> Ornithine + 4-Guanidinobutanoate in the cytosol_0. L Arginine 4 aminobutanoate amidinotransferase (EC 2.1.4.1), encoded by fig|2848143.3.peg.4338 or fig|2848143.3.peg.2065 or fig|2848143.3.peg.1736.
- Ornithine + H+ -> CO2 + Putrescine in the cytosol_0. L ornithine carboxy lyase putrescine forming (EC 4.1.1.17), encoded by (fig|2848143.3.peg.3788 or fig|2848143.3.peg.1341) or fig|2848143.3.peg.3909.
- 2-Oxoglutarate + Putrescine <-> L-Glutamate + 4-Aminobutanal in the cytosol_0. putrescine:2-oxoglutarate aminotransferase (EC 2.6.1.29, 2.6.1.82), encoded by fig|2848143.3.peg.3653.
- 2-Oxoglutarate + N2-Succinyl-L-ornithine <-> L-Glutamate + N-Succinyl-L-glutamate 5-semialdehyde in the cytosol_0. N2-succinyl-L-ornithine:2-oxoglutarate 5-aminotransferase (EC 2.6.1.13, 2.6.1.81), encoded by fig|2848143.3.peg.265.
- ATP + L-Glutamate <-> ADP + L-Glutamyl 5-phosphate in the cytosol_0. ATP:L-glutamate 5-phosphotransferase (EC 2.7.2.11), encoded by fig|2848143.3.peg.1784 or fig|2848143.3.peg.3613.
- NADPH + H+ + L-Glutamyl 5-phosphate -> NADP + Phosphate + L-Glutamate5-semialdehyde in the cytosol_0. L glutamate 5 semialdehyde NADP plus 5 oxidoreductase phosphorylating (EC 1.2.1.41), encoded by fig|2848143.3.peg.1783.
- L-Glutamate5-semialdehyde -> H2O + H+ + 1-Pyrroline-5-carboxylate in the cytosol_0. L-glutamate 5-semialdehyde dehydratase (spontaneous), encoded by unknown gene.
- NADP + L-Proline <-> NADPH + 2 H+ + 1-Pyrroline-5-carboxylate in the cytosol_0. L-Proline:NADP+ 5-oxidoreductase (EC 1.5.1.2), encoded by fig|2848143.3.peg.1621.
- NAD + L-Proline <-> NADH + 2 H+ + 1-Pyrroline-5-carboxylate in the cytosol_0. L-Proline:NAD+ 5-oxidoreductase (EC 1.5.1.2), encoded by fig|2848143.3.peg.1621.
- H2O + NAD + L-Glutamate5-semialdehyde -> NADH + L-Glutamate + 2 H+ in the cytosol_0. L-Glutamate 5-semialdehyde:NAD+ oxidoreductase (EC 1.2.1.88, 1.5.1.12), encoded by fig|2848143.3.peg.1026.
- Acetyl-CoA + L-Glutamate -> CoA + H+ + N-Acetyl-L-glutamate in the cytosol_0. Acetyl-CoA:L-glutamate N-acetyltransferase (EC 2.3.1.1), encoded by fig|2848143.3.peg.3931.
- H2O + N-Succinyl-L-glutamate <-> L-Glutamate + Succinate in the cytosol_0. N-succinyl-L-glutamate amidohydrolase (EC 3.5.1.96), encoded by fig|2848143.3.peg.269 or fig|2848143.3.peg.269.
- H2O + NAD + N-Succinyl-L-glutamate 5-semialdehyde -> NADH + 2 H+ + N-Succinyl-L-glutamate in the cytosol_0. N-succinyl-L-glutamate 5-semialdehyde:NAD+ oxidoreductase (EC 1.2.1.-, 1.2.1.71), encoded by fig|2848143.3.peg.267.
- H2O + NAD + 4-Aminobutanal -> NADH + 2 H+ + GABA in the cytosol_0. 4-aminobutanal:NAD+ 1-oxidoreductase (EC 1.2.1.-, 1.2.1.19, 1.2.1.3), encoded by fig|2848143.3.peg.604 or fig|2848143.3.peg.3298 or fig|2848143.3.peg.631.
- H2O + N-Acetylornithine <-> Acetate + Ornithine in the cytosol_0. N2-Acetyl-L-ornithine amidohydrolase (EC 3.5.1.14, 3.5.1.16), encoded by fig|2848143.3.peg.1514 or fig|2848143.3.peg.537.
- Ornithine + Carbamoylphosphate -> Phosphate + H+ + Citrulline in the cytosol_0. Carbamoyl-phosphate:L-ornithine carbamoyltransferase (EC 2.1.3.3), encoded by fig|2848143.3.peg.2286 or fig|2848143.3.peg.2281.
- L-Arginine + H+ -> CO2 + Agmatine in the cytosol_0. L arginine carboxy lyase agmatine forming (EC 4.1.1.19), encoded by fig|2848143.3.peg.2425 or fig|2848143.3.peg.3817.
- H2O + Agmatine -> Urea + Putrescine in the cytosol_0. Agmatine amidinohydrolase (EC 3.5.3.11), encoded by fig|2848143.3.peg.3819.
- L-Arginine + Succinyl-CoA -> CoA + H+ + N2-Succinyl-L-arginine in the cytosol_0. succinyl-CoA:L-arginine N2-succinyltransferase (EC 2.3.1.109), encoded by fig|2848143.3.peg.266.
- 2 H2O + 2 H+ + N2-Succinyl-L-arginine -> CO2 + 2 NH3 + N2-Succinyl-L-ornithine in the cytosol_0. N2-succinyl-L-arginine iminohydrolase (decarboxylating) (EC 2.6.1.69, 3.5.3.23), encoded by fig|2848143.3.peg.268 or fig|2848143.3.peg.2284.
- Carbamoylphosphate + N-Acetylornithine -> Phosphate + H+ + N-Acetyl-L-citrulline in the cytosol_0. carbamoyl-phosphate:N2-acetyl-L-ornithine carbamoyltransferase (EC 2.1.3.9), encoded by fig|2848143.3.peg.3821 or fig|2848143.3.peg.2818 or fig|2848143.3.peg.4337.
- H2O + NAD + gamma-glutamyl-gamma-butyraldehyde -> NADH + 2 H+ + gamma-Glutamyl-GABA in the cytosol_0. rxn05126 (EC 1.2.1.-), encoded by fig|2848143.3.peg.3298.
- NADPH + H+ + n-acetylglutamyl-phosphate -> NADP + Phosphate + 2-Acetamido-5-oxopentanoate in the cytosol_0. N acetyl L glutamate 5 semialdehyde NADP plus 5 oxidoreductase phosphrylating (EC 1.2.1.38), encoded by fig|2848143.3.peg.2669.
- H2O + 3 H+ + Allophanate -> 2 CO2 + 2 NH3 in the cytosol_0. Urea-1-carboxylate amidohydrolase (EC 3.5.1.54), encoded by fig|2848143.3.peg.1317 and fig|2848143.3.peg.1316.

Genes: fig|2848143.3.peg.265, fig|2848143.3.peg.1784, fig|2848143.3.peg.3613, fig|2848143.3.peg.3931, fig|2848143.3.peg.706, fig|2848143.3.peg.3788, fig|2848143.3.peg.1341, fig|2848143.3.peg.3909, fig|2848143.3.peg.1590, fig|2848143.3.peg.3298, fig|2848143.3.peg.2284, fig|2848143.3.peg.1806, fig|2848143.3.peg.3653, fig|2848143.3.peg.2425, fig|2848143.3.peg.3817, fig|2848143.3.peg.1655, fig|2848143.3.peg.266, fig|2848143.3.peg.1621, fig|2848143.3.peg.3821, fig|2848143.3.peg.2818, fig|2848143.3.peg.4337, fig|2848143.3.peg.267, fig|2848143.3.peg.1514, fig|2848143.3.peg.537, fig|2848143.3.peg.3819, fig|2848143.3.peg.4338, fig|2848143.3.peg.2065, fig|2848143.3.peg.1736, fig|2848143.3.peg.269, fig|2848143.3.peg.604, fig|2848143.3.peg.631, fig|2848143.3.peg.268, fig|2848143.3.peg.1783, fig|2848143.3.peg.2669, fig|2848143.3.peg.1026, fig|2848143.3.peg.1317, fig|2848143.3.peg.1316, fig|2848143.3.peg.2286, fig|2848143.3.peg.2281

Subsystem: Arginine and proline metabolism